Reactions with no subsystem in Escherichia coli str. K-12 substr. MG1655 (part 5 of 91)
Subsystem of iML1515_RBA (SchubertP/DeleteriousGenes), a genome-scale metabolic model of Escherichia coli str. K-12 substr. MG1655. It holds 5462 reactions and 1613 genes.

- 0.001 N-Formylmethionyl-tRNA [cytosol] + 1.515 GTP [cytosol] + 5.302 H2O [cytosol] + 0.062 L-Alanyl-tRNA(Ala) [cytosol] + 0.058 L-Aspartyl-tRNA(Asp) [cytosol] + 0.039 L-Glutamyl-tRNA(Glu) [cytosol] + 0.026 L-Phenylalanyl-tRNA(Phe) [cytosol] + 0.057 Glycyl-tRNA(Gly) [cytosol] + 0.02 L-Histidyl-tRNA(His) [cytosol] + 0.044 L-Isoleucyl-tRNA(Ile) [cytosol] + 0.05 L-Lysine-tRNA (Lys) [cytosol] + 0.049 L-Leucyl-tRNA(Leu) [cytosol] + 0.023 L-Methionyl-tRNA (Met) [cytosol] + 0.039 L-Asparaginyl-tRNA(Asn) [cytosol] + 0.048 L-Prolyl-tRNA(Pro) [cytosol] + 0.028 L-Glutaminyl-tRNA(Gln) [cytosol] + 0.028 L-Arginyl-tRNA(Arg) [cytosol] + 0.029 L-Seryl-tRNA(Ser) [cytosol] + 0.051 L-Threonyl-tRNA(Thr) [cytosol] + 0.062 L-Valyl-tRNA(Val) [cytosol] + 0.017 L-Tryptophanyl-tRNA(Trp) [cytosol] + 0.027 L-Tyrosyl-tRNA(Tyr) [cytosol] + 0.001 Copper [cytosol] + 0.002 Calcium [cytosol] + 0.001 L-Tyrosine [cytosol] + 0.001 Manganese [cytosol] + 3.785 ATP [cytosol] => 0.024 TRNA(Met) [cytosol] + 0.001 L-Methionine [cytosol] + 0.001 Formate [cytosol] + 1.515 GDP [cytosol] + 5.3 Phosphate [cytosol] + 6.058 H+ [cytosol] + 0.062 TRNA(Ala) [cytosol] + 0.058 TRNA(Asp) [cytosol] + 0.039 TRNA (Glu) [cytosol] + 0.026 TRNA(Phe) [cytosol] + 0.057 TRNA(Gly) [cytosol] + 0.02 TRNA(His) [cytosol] + 0.044 TRNA(Ile) [cytosol] + 0.05 TRNA(Lys) [cytosol] + 0.049 TRNA(Leu) [cytosol] + 0.039 TRNA Asn C10H17O10PR2 [cytosol] + 0.048 TRNA(Pro) [cytosol] + 0.028 TRNA(Gln) [cytosol] + 0.028 TRNA(Arg) [cytosol] + 0.029 TRNA(Ser) [cytosol] + 0.051 TRNA(Thr) [cytosol] + 0.062 TRNA(Val) [cytosol] + 0.017 TRNA(Trp) [cytosol] + 0.027 TRNA(Tyr) [cytosol] + 0.757 capacity pm_translation [cytosol] + 3.785 ADP [cytosol] + 0.0757 capacity pm_folding [cytosol] + 0.757 capacity pm_secretion [cytosol] + macromolecule b1386 (P46883) [periplasm]. production reaction for b1386 (µmol), no gene assigned.
- 2 macromolecule b1386 (P46883) [periplasm] + 19.5149 fwd efficiency 42A12BOOXpp_enzyme [cytosol] => 1.514 compartment density for p [periplasm] + 1.514 compartment density for cell [cell]. 42A12BOOXpp_enzyme concentration (µmol), encoded by tynA.
- 2 macromolecule b1386 (P46883) [periplasm] + 19.5149 fwd efficiency TYROXDApp_enzyme [cytosol] => 1.514 compartment density for p [periplasm] + 1.514 compartment density for cell [cell]. TYROXDApp_enzyme concentration (µmol), encoded by tynA.
- 2 macromolecule b1386 (P46883) [periplasm] + 19.5149 fwd efficiency PEAMNOpp_enzyme [cytosol] => 1.514 compartment density for p [periplasm] + 1.514 compartment density for cell [cell]. PEAMNOpp_enzyme concentration (µmol), encoded by tynA.
- 0.001 N-Formylmethionyl-tRNA + 0.991 GTP + 1.488 H2O + 0.034 L-Alanyl-tRNA(Ala) + 0.007 L-Cysteinyl-tRNA(Cys) + 0.044 L-Aspartyl-tRNA(Asp) + 0.04 L-Glutamyl-tRNA(Glu) + 0.028 L-Phenylalanyl-tRNA(Phe) + 0.04 Glycyl-tRNA(Gly) + 0.014 L-Histidyl-tRNA(His) + 0.03 L-Isoleucyl-tRNA(Ile) + 0.02 L-Lysine-tRNA (Lys) + 0.034 L-Leucyl-tRNA(Leu) + 0.011 L-Methionyl-tRNA (Met) + 0.021 L-Asparaginyl-tRNA(Asn) + 0.023 L-Prolyl-tRNA(Pro) + 0.022 L-Glutaminyl-tRNA(Gln) + 0.02 L-Arginyl-tRNA(Arg) + 0.014 L-Seryl-tRNA(Ser) + 0.022 L-Threonyl-tRNA(Thr) + 0.035 L-Valyl-tRNA(Val) + 0.014 L-Tryptophanyl-tRNA(Trp) + 0.022 L-Tyrosyl-tRNA(Tyr) + 0.001 Calcium + 0.495 ATP => 0.012 TRNA(Met) + 0.001 L-Methionine + 0.001 Formate + 0.991 GDP + 1.486 Phosphate + 1.982 H+ + 0.034 TRNA(Ala) + 0.007 TRNA(Cys) + 0.044 TRNA(Asp) + 0.04 TRNA (Glu) + 0.028 TRNA(Phe) + 0.04 TRNA(Gly) + 0.014 TRNA(His) + 0.03 TRNA(Ile) + 0.02 TRNA(Lys) + 0.034 TRNA(Leu) + 0.021 TRNA Asn C10H17O10PR2 + 0.023 TRNA(Pro) + 0.022 TRNA(Gln) + 0.02 TRNA(Arg) + 0.014 TRNA(Ser) + 0.022 TRNA(Thr) + 0.035 TRNA(Val) + 0.014 TRNA(Trp) + 0.022 TRNA(Tyr) + 0.495 capacity pm_translation + 0.495 ADP + 0.0495 capacity pm_folding + macromolecule b1927 (P26612) in the cytosol. production reaction for b1927 (µmol), no gene assigned.
- macromolecule b1927 (P26612) [cytosol] + 30.9672 fwd efficiency AAMYL_enzyme [cytosol] => 0.495 compartment density for c [cytosol] + 0.495 compartment density for cell [cell]. AAMYL_enzyme concentration (µmol), encoded by amyA.
- 0.001 N-Formylmethionyl-tRNA + 0.627 GTP + 0.942 H2O + 0.025 L-Alanyl-tRNA(Ala) + 0.007 L-Cysteinyl-tRNA(Cys) + 0.021 L-Aspartyl-tRNA(Asp) + 0.016 L-Glutamyl-tRNA(Glu) + 0.009 L-Phenylalanyl-tRNA(Phe) + 0.031 Glycyl-tRNA(Gly) + 0.006 L-Histidyl-tRNA(His) + 0.028 L-Isoleucyl-tRNA(Ile) + 0.012 L-Lysine-tRNA (Lys) + 0.024 L-Leucyl-tRNA(Leu) + 0.014 L-Methionyl-tRNA (Met) + 0.014 L-Asparaginyl-tRNA(Asn) + 0.02 L-Prolyl-tRNA(Pro) + 0.01 L-Glutaminyl-tRNA(Gln) + 0.01 L-Arginyl-tRNA(Arg) + 0.007 L-Seryl-tRNA(Ser) + 0.023 L-Threonyl-tRNA(Thr) + 0.026 L-Valyl-tRNA(Val) + 0.002 L-Tryptophanyl-tRNA(Trp) + 0.008 L-Tyrosyl-tRNA(Tyr) + 0.001 Calcium + 0.313 ATP => 0.015 TRNA(Met) + 0.001 L-Methionine + 0.001 Formate + 0.627 GDP + 0.94 Phosphate + 1.254 H+ + 0.025 TRNA(Ala) + 0.007 TRNA(Cys) + 0.021 TRNA(Asp) + 0.016 TRNA (Glu) + 0.009 TRNA(Phe) + 0.031 TRNA(Gly) + 0.006 TRNA(His) + 0.028 TRNA(Ile) + 0.012 TRNA(Lys) + 0.024 TRNA(Leu) + 0.014 TRNA Asn C10H17O10PR2 + 0.02 TRNA(Pro) + 0.01 TRNA(Gln) + 0.01 TRNA(Arg) + 0.007 TRNA(Ser) + 0.023 TRNA(Thr) + 0.026 TRNA(Val) + 0.002 TRNA(Trp) + 0.008 TRNA(Tyr) + 0.313 capacity pm_translation + 0.313 ADP + 0.0313 capacity pm_folding + macromolecule b2162 (P33022) in the cytosol. production reaction for b2162 (µmol), no gene assigned.
- 4 macromolecule b2162 (P33022) [cytosol] + 51.9552 fwd efficiency URIH_iso3_enzyme [cytosol] => 1.252 compartment density for c [cytosol] + 1.252 compartment density for cell [cell]. URIH_iso3_enzyme concentration (µmol), encoded by rihB.
- 4 macromolecule b2162 (P33022) [cytosol] + 37.3824 fwd efficiency CYTDH_iso3_enzyme [cytosol] => 1.252 compartment density for c [cytosol] + 1.252 compartment density for cell [cell]. CYTDH_iso3_enzyme concentration (µmol), encoded by rihB.
- 0.001 N-Formylmethionyl-tRNA [cytosol] + 0.717 GTP [cytosol] + 2.509 H2O [cytosol] + 0.026 L-Alanyl-tRNA(Ala) [cytosol] + 0.001 L-Cysteinyl-tRNA(Cys) [cytosol] + 0.031 L-Aspartyl-tRNA(Asp) [cytosol] + 0.023 L-Glutamyl-tRNA(Glu) [cytosol] + 0.014 L-Phenylalanyl-tRNA(Phe) [cytosol] + 0.024 Glycyl-tRNA(Gly) [cytosol] + 0.01 L-Histidyl-tRNA(His) [cytosol] + 0.017 L-Isoleucyl-tRNA(Ile) [cytosol] + 0.032 L-Lysine-tRNA (Lys) [cytosol] + 0.029 L-Leucyl-tRNA(Leu) [cytosol] + 0.015 L-Methionyl-tRNA (Met) [cytosol] + 0.017 L-Asparaginyl-tRNA(Asn) [cytosol] + 0.016 L-Prolyl-tRNA(Pro) [cytosol] + 0.016 L-Glutaminyl-tRNA(Gln) [cytosol] + 0.01 L-Arginyl-tRNA(Arg) [cytosol] + 0.012 L-Seryl-tRNA(Ser) [cytosol] + 0.019 L-Threonyl-tRNA(Thr) [cytosol] + 0.022 L-Valyl-tRNA(Val) [cytosol] + 0.004 L-Tryptophanyl-tRNA(Trp) [cytosol] + 0.02 L-Tyrosyl-tRNA(Tyr) [cytosol] + 0.001 Calcium [cytosol] + 1.79 ATP [cytosol] => 0.016 TRNA(Met) [cytosol] + 0.001 L-Methionine [cytosol] + 0.001 Formate [cytosol] + 0.717 GDP [cytosol] + 2.507 Phosphate [cytosol] + 2.866 H+ [cytosol] + 0.026 TRNA(Ala) [cytosol] + 0.001 TRNA(Cys) [cytosol] + 0.031 TRNA(Asp) [cytosol] + 0.023 TRNA (Glu) [cytosol] + 0.014 TRNA(Phe) [cytosol] + 0.024 TRNA(Gly) [cytosol] + 0.01 TRNA(His) [cytosol] + 0.017 TRNA(Ile) [cytosol] + 0.032 TRNA(Lys) [cytosol] + 0.029 TRNA(Leu) [cytosol] + 0.017 TRNA Asn C10H17O10PR2 [cytosol] + 0.016 TRNA(Pro) [cytosol] + 0.016 TRNA(Gln) [cytosol] + 0.01 TRNA(Arg) [cytosol] + 0.012 TRNA(Ser) [cytosol] + 0.019 TRNA(Thr) [cytosol] + 0.022 TRNA(Val) [cytosol] + 0.004 TRNA(Trp) [cytosol] + 0.02 TRNA(Tyr) [cytosol] + 0.358 capacity pm_translation [cytosol] + 1.79 ADP [cytosol] + 0.0358 capacity pm_folding [cytosol] + 0.358 capacity pm_secretion [cytosol] + macromolecule b2239 (P09394) [periplasm]. production reaction for b2239 (µmol), no gene assigned.
- 2 macromolecule b2239 (P09394) [periplasm] + 73.8461 fwd efficiency GPDDA5pp_enzyme [cytosol] => 0.716 compartment density for p [periplasm] + 0.716 compartment density for cell [cell]. GPDDA5pp_enzyme concentration (µmol), encoded by glpQ.
- 2 macromolecule b2239 (P09394) [periplasm] + 46.5379 fwd efficiency GPDDA1pp_enzyme [cytosol] => 0.716 compartment density for p [periplasm] + 0.716 compartment density for cell [cell]. GPDDA1pp_enzyme concentration (µmol), encoded by glpQ.
- 2 macromolecule b2239 (P09394) [periplasm] + 58.703 fwd efficiency GPDDA3pp_enzyme [cytosol] => 0.716 compartment density for p [periplasm] + 0.716 compartment density for cell [cell]. GPDDA3pp_enzyme concentration (µmol), encoded by glpQ.
- 2 macromolecule b2239 (P09394) [periplasm] + 36.337 fwd efficiency GPDDA2pp_enzyme [cytosol] => 0.716 compartment density for p [periplasm] + 0.716 compartment density for cell [cell]. GPDDA2pp_enzyme concentration (µmol), encoded by glpQ.
- 2 macromolecule b2239 (P09394) [periplasm] + 44.6371 fwd efficiency GPDDA4pp_enzyme [cytosol] => 0.716 compartment density for p [periplasm] + 0.716 compartment density for cell [cell]. GPDDA4pp_enzyme concentration (µmol), encoded by glpQ.
- 0.001 N-Formylmethionyl-tRNA [cytosol] + 1.127 GTP [cytosol] + 1.692 H2O [cytosol] + 0.047 L-Alanyl-tRNA(Ala) [cytosol] + 0.007 L-Cysteinyl-tRNA(Cys) [cytosol] + 0.028 L-Aspartyl-tRNA(Asp) [cytosol] + 0.024 L-Glutamyl-tRNA(Glu) [cytosol] + 0.025 L-Phenylalanyl-tRNA(Phe) [cytosol] + 0.035 Glycyl-tRNA(Gly) [cytosol] + 0.011 L-Histidyl-tRNA(His) [cytosol] + 0.035 L-Isoleucyl-tRNA(Ile) [cytosol] + 0.025 L-Lysine-tRNA (Lys) [cytosol] + 0.055 L-Leucyl-tRNA(Leu) [cytosol] + 0.018 L-Methionyl-tRNA (Met) [cytosol] + 0.03 L-Asparaginyl-tRNA(Asn) [cytosol] + 0.022 L-Prolyl-tRNA(Pro) [cytosol] + 0.025 L-Glutaminyl-tRNA(Gln) [cytosol] + 0.034 L-Arginyl-tRNA(Arg) [cytosol] + 0.037 L-Seryl-tRNA(Ser) [cytosol] + 0.027 L-Threonyl-tRNA(Thr) [cytosol] + 0.04 L-Valyl-tRNA(Val) [cytosol] + 0.012 L-Tryptophanyl-tRNA(Trp) [cytosol] + 0.026 L-Tyrosyl-tRNA(Tyr) [cytosol] + 0.001 Calcium [cytosol] + 0.563 ATP [cytosol] => 0.019 TRNA(Met) [cytosol] + 0.001 L-Methionine [cytosol] + 0.001 Formate [cytosol] + 1.127 GDP [cytosol] + 1.69 Phosphate [cytosol] + 2.254 H+ [cytosol] + 0.047 TRNA(Ala) [cytosol] + 0.007 TRNA(Cys) [cytosol] + 0.028 TRNA(Asp) [cytosol] + 0.024 TRNA (Glu) [cytosol] + 0.025 TRNA(Phe) [cytosol] + 0.035 TRNA(Gly) [cytosol] + 0.011 TRNA(His) [cytosol] + 0.035 TRNA(Ile) [cytosol] + 0.025 TRNA(Lys) [cytosol] + 0.055 TRNA(Leu) [cytosol] + 0.03 TRNA Asn C10H17O10PR2 [cytosol] + 0.022 TRNA(Pro) [cytosol] + 0.025 TRNA(Gln) [cytosol] + 0.034 TRNA(Arg) [cytosol] + 0.037 TRNA(Ser) [cytosol] + 0.027 TRNA(Thr) [cytosol] + 0.04 TRNA(Val) [cytosol] + 0.012 TRNA(Trp) [cytosol] + 0.026 TRNA(Tyr) [cytosol] + 0.563 capacity pm_translation [cytosol] + 0.563 ADP [cytosol] + 0.0563 capacity pm_folding [cytosol] + macromolecule b3546 (P37661) [periplasm]. production reaction for b3546 (µmol), no gene assigned.
- macromolecule b3546 (P37661) [periplasm] + 19.6258 fwd efficiency PETNT181pp_enzyme [cytosol] => 0.563 compartment density for p [periplasm] + 0.563 compartment density for cell [cell]. PETNT181pp_enzyme concentration (µmol), encoded by eptB.
- macromolecule b3546 (P37661) [periplasm] + 19.6258 fwd efficiency PETNT161pp_enzyme [cytosol] => 0.563 compartment density for p [periplasm] + 0.563 compartment density for cell [cell]. PETNT161pp_enzyme concentration (µmol), encoded by eptB.
- 0.001 N-Formylmethionyl-tRNA [cytosol] + 1.353 GTP [cytosol] + 4.735 H2O [cytosol] + 0.062 L-Alanyl-tRNA(Ala) [cytosol] + 0.005 L-Cysteinyl-tRNA(Cys) [cytosol] + 0.055 L-Aspartyl-tRNA(Asp) [cytosol] + 0.025 L-Glutamyl-tRNA(Glu) [cytosol] + 0.031 L-Phenylalanyl-tRNA(Phe) [cytosol] + 0.059 Glycyl-tRNA(Gly) [cytosol] + 0.019 L-Histidyl-tRNA(His) [cytosol] + 0.022 L-Isoleucyl-tRNA(Ile) [cytosol] + 0.032 L-Lysine-tRNA (Lys) [cytosol] + 0.06 L-Leucyl-tRNA(Leu) [cytosol] + 0.016 L-Methionyl-tRNA (Met) [cytosol] + 0.024 L-Asparaginyl-tRNA(Asn) [cytosol] + 0.032 L-Prolyl-tRNA(Pro) [cytosol] + 0.042 L-Glutaminyl-tRNA(Gln) [cytosol] + 0.027 L-Arginyl-tRNA(Arg) [cytosol] + 0.039 L-Seryl-tRNA(Ser) [cytosol] + 0.046 L-Threonyl-tRNA(Thr) [cytosol] + 0.03 L-Valyl-tRNA(Val) [cytosol] + 0.025 L-Tryptophanyl-tRNA(Trp) [cytosol] + 0.025 L-Tyrosyl-tRNA(Tyr) [cytosol] + 0.001 Calcium [cytosol] + 3.38 ATP [cytosol] => 0.017 TRNA(Met) [cytosol] + 0.001 L-Methionine [cytosol] + 0.001 Formate [cytosol] + 1.353 GDP [cytosol] + 4.733 Phosphate [cytosol] + 5.41 H+ [cytosol] + 0.062 TRNA(Ala) [cytosol] + 0.005 TRNA(Cys) [cytosol] + 0.055 TRNA(Asp) [cytosol] + 0.025 TRNA (Glu) [cytosol] + 0.031 TRNA(Phe) [cytosol] + 0.059 TRNA(Gly) [cytosol] + 0.019 TRNA(His) [cytosol] + 0.022 TRNA(Ile) [cytosol] + 0.032 TRNA(Lys) [cytosol] + 0.06 TRNA(Leu) [cytosol] + 0.024 TRNA Asn C10H17O10PR2 [cytosol] + 0.032 TRNA(Pro) [cytosol] + 0.042 TRNA(Gln) [cytosol] + 0.027 TRNA(Arg) [cytosol] + 0.039 TRNA(Ser) [cytosol] + 0.046 TRNA(Thr) [cytosol] + 0.03 TRNA(Val) [cytosol] + 0.025 TRNA(Trp) [cytosol] + 0.025 TRNA(Tyr) [cytosol] + 0.676 capacity pm_translation [cytosol] + 3.38 ADP [cytosol] + 0.0676 capacity pm_folding [cytosol] + 0.676 capacity pm_secretion [cytosol] + macromolecule b3571 (P25718) [periplasm]. production reaction for b3571 (µmol), no gene assigned.
- macromolecule b3571 (P25718) [periplasm] + 47.7259 fwd efficiency AAMYLpp_enzyme [cytosol] => 0.676 compartment density for p [periplasm] + 0.676 compartment density for cell [cell]. AAMYLpp_enzyme concentration (µmol), encoded by malS.
- 0.001 N-Formylmethionyl-tRNA [cytosol] + 0.579 GTP [cytosol] + 2.026 H2O [cytosol] + 0.018 L-Alanyl-tRNA(Ala) [cytosol] + 0.016 L-Aspartyl-tRNA(Asp) [cytosol] + 0.015 L-Glutamyl-tRNA(Glu) [cytosol] + 0.01 L-Phenylalanyl-tRNA(Phe) [cytosol] + 0.023 Glycyl-tRNA(Gly) [cytosol] + 0.005 L-Histidyl-tRNA(His) [cytosol] + 0.009 L-Isoleucyl-tRNA(Ile) [cytosol] + 0.01 L-Lysine-tRNA (Lys) [cytosol] + 0.029 L-Leucyl-tRNA(Leu) [cytosol] + 0.008 L-Methionyl-tRNA (Met) [cytosol] + 0.02 L-Asparaginyl-tRNA(Asn) [cytosol] + 0.013 L-Prolyl-tRNA(Pro) [cytosol] + 0.012 L-Glutaminyl-tRNA(Gln) [cytosol] + 0.013 L-Arginyl-tRNA(Arg) [cytosol] + 0.019 L-Seryl-tRNA(Ser) [cytosol] + 0.018 L-Threonyl-tRNA(Thr) [cytosol] + 0.018 L-Valyl-tRNA(Val) [cytosol] + 0.01 L-Tryptophanyl-tRNA(Trp) [cytosol] + 0.023 L-Tyrosyl-tRNA(Tyr) [cytosol] + 0.001 Calcium [cytosol] + 1.445 ATP [cytosol] => 0.009 TRNA(Met) [cytosol] + 0.001 L-Methionine [cytosol] + 0.001 Formate [cytosol] + 0.579 GDP [cytosol] + 2.024 Phosphate [cytosol] + 2.314 H+ [cytosol] + 0.018 TRNA(Ala) [cytosol] + 0.016 TRNA(Asp) [cytosol] + 0.015 TRNA (Glu) [cytosol] + 0.01 TRNA(Phe) [cytosol] + 0.023 TRNA(Gly) [cytosol] + 0.005 TRNA(His) [cytosol] + 0.009 TRNA(Ile) [cytosol] + 0.01 TRNA(Lys) [cytosol] + 0.029 TRNA(Leu) [cytosol] + 0.02 TRNA Asn C10H17O10PR2 [cytosol] + 0.013 TRNA(Pro) [cytosol] + 0.012 TRNA(Gln) [cytosol] + 0.013 TRNA(Arg) [cytosol] + 0.019 TRNA(Ser) [cytosol] + 0.018 TRNA(Thr) [cytosol] + 0.018 TRNA(Val) [cytosol] + 0.01 TRNA(Trp) [cytosol] + 0.023 TRNA(Tyr) [cytosol] + 0.289 capacity pm_translation [cytosol] + 1.445 ADP [cytosol] + 0.0289 capacity pm_folding [cytosol] + 0.289 capacity pm_secretion [cytosol] + macromolecule b3821 (P0A921) [periplasm]. production reaction for b3821 (µmol), no gene assigned.
- 2 macromolecule b3821 (P0A921) [periplasm] + 232.373 fwd efficiency PLIPA2A180pp_enzyme [cytosol] => 0.578 compartment density for p [periplasm] + 0.578 compartment density for cell [cell]. PLIPA2A180pp_enzyme concentration (µmol), encoded by pldA.
- 2 macromolecule b3821 (P0A921) [periplasm] + 232.373 fwd efficiency PLIPA2E180pp_enzyme [cytosol] => 0.578 compartment density for p [periplasm] + 0.578 compartment density for cell [cell]. PLIPA2E180pp_enzyme concentration (µmol), encoded by pldA.
- 2 macromolecule b3821 (P0A921) [periplasm] + 232.373 fwd efficiency PLIPA1G120pp_enzyme [cytosol] => 0.578 compartment density for p [periplasm] + 0.578 compartment density for cell [cell]. PLIPA1G120pp_enzyme concentration (µmol), encoded by pldA.
- 2 macromolecule b3821 (P0A921) [periplasm] + 232.373 fwd efficiency PLIPA2G140pp_enzyme [cytosol] => 0.578 compartment density for p [periplasm] + 0.578 compartment density for cell [cell]. PLIPA2G140pp_enzyme concentration (µmol), encoded by pldA.
- 2 macromolecule b3821 (P0A921) [periplasm] + 232.373 fwd efficiency PLIPA2G181pp_enzyme [cytosol] => 0.578 compartment density for p [periplasm] + 0.578 compartment density for cell [cell]. PLIPA2G181pp_enzyme concentration (µmol), encoded by pldA.
- 2 macromolecule b3821 (P0A921) [periplasm] + 232.373 fwd efficiency PLIPA2E140pp_enzyme [cytosol] => 0.578 compartment density for p [periplasm] + 0.578 compartment density for cell [cell]. PLIPA2E140pp_enzyme concentration (µmol), encoded by pldA.
- 2 macromolecule b3821 (P0A921) [periplasm] + 232.373 fwd efficiency PLIPA1E141pp_enzyme [cytosol] => 0.578 compartment density for p [periplasm] + 0.578 compartment density for cell [cell]. PLIPA1E141pp_enzyme concentration (µmol), encoded by pldA.
- 2 macromolecule b3821 (P0A921) [periplasm] + 232.373 fwd efficiency PLIPA2G141pp_enzyme [cytosol] => 0.578 compartment density for p [periplasm] + 0.578 compartment density for cell [cell]. PLIPA2G141pp_enzyme concentration (µmol), encoded by pldA.
- 2 macromolecule b3821 (P0A921) [periplasm] + 232.373 fwd efficiency PLIPA1E161pp_enzyme [cytosol] => 0.578 compartment density for p [periplasm] + 0.578 compartment density for cell [cell]. PLIPA1E161pp_enzyme concentration (µmol), encoded by pldA.
- 2 macromolecule b3821 (P0A921) [periplasm] + 232.373 fwd efficiency PLIPA2G120pp_enzyme [cytosol] => 0.578 compartment density for p [periplasm] + 0.578 compartment density for cell [cell]. PLIPA2G120pp_enzyme concentration (µmol), encoded by pldA.
- 2 macromolecule b3821 (P0A921) [periplasm] + 232.373 fwd efficiency PLIPA1E140pp_enzyme [cytosol] => 0.578 compartment density for p [periplasm] + 0.578 compartment density for cell [cell]. PLIPA1E140pp_enzyme concentration (µmol), encoded by pldA.
- 2 macromolecule b3821 (P0A921) [periplasm] + 232.373 fwd efficiency PLIPA1E181pp_enzyme [cytosol] => 0.578 compartment density for p [periplasm] + 0.578 compartment density for cell [cell]. PLIPA1E181pp_enzyme concentration (µmol), encoded by pldA.
- 2 macromolecule b3821 (P0A921) [periplasm] + 232.373 fwd efficiency PLIPA2G180pp_enzyme [cytosol] => 0.578 compartment density for p [periplasm] + 0.578 compartment density for cell [cell]. PLIPA2G180pp_enzyme concentration (µmol), encoded by pldA.
- 2 macromolecule b3821 (P0A921) [periplasm] + 232.373 fwd efficiency PLIPA2A161pp_enzyme [cytosol] => 0.578 compartment density for p [periplasm] + 0.578 compartment density for cell [cell]. PLIPA2A161pp_enzyme concentration (µmol), encoded by pldA.
- 2 macromolecule b3821 (P0A921) [periplasm] + 232.373 fwd efficiency PLIPA1G180pp_enzyme [cytosol] => 0.578 compartment density for p [periplasm] + 0.578 compartment density for cell [cell]. PLIPA1G180pp_enzyme concentration (µmol), encoded by pldA.
- 2 macromolecule b3821 (P0A921) [periplasm] + 232.373 fwd efficiency PLIPA1A141pp_enzyme [cytosol] => 0.578 compartment density for p [periplasm] + 0.578 compartment density for cell [cell]. PLIPA1A141pp_enzyme concentration (µmol), encoded by pldA.
- 2 macromolecule b3821 (P0A921) [periplasm] + 232.373 fwd efficiency PLIPA2A140pp_enzyme [cytosol] => 0.578 compartment density for p [periplasm] + 0.578 compartment density for cell [cell]. PLIPA2A140pp_enzyme concentration (µmol), encoded by pldA.
- 2 macromolecule b3821 (P0A921) [periplasm] + 232.373 fwd efficiency PLIPA2G161pp_enzyme [cytosol] => 0.578 compartment density for p [periplasm] + 0.578 compartment density for cell [cell]. PLIPA2G161pp_enzyme concentration (µmol), encoded by pldA.
- 2 macromolecule b3821 (P0A921) [periplasm] + 232.373 fwd efficiency PLIPA1G161pp_enzyme [cytosol] => 0.578 compartment density for p [periplasm] + 0.578 compartment density for cell [cell]. PLIPA1G161pp_enzyme concentration (µmol), encoded by pldA.
- 2 macromolecule b3821 (P0A921) [periplasm] + 232.373 fwd efficiency PLIPA1A161pp_enzyme [cytosol] => 0.578 compartment density for p [periplasm] + 0.578 compartment density for cell [cell]. PLIPA1A161pp_enzyme concentration (µmol), encoded by pldA.
- 2 macromolecule b3821 (P0A921) [periplasm] + 232.373 fwd efficiency PLIPA2E120pp_enzyme [cytosol] => 0.578 compartment density for p [periplasm] + 0.578 compartment density for cell [cell]. PLIPA2E120pp_enzyme concentration (µmol), encoded by pldA.
- 2 macromolecule b3821 (P0A921) [periplasm] + 232.373 fwd efficiency PLIPA2E161pp_enzyme [cytosol] => 0.578 compartment density for p [periplasm] + 0.578 compartment density for cell [cell]. PLIPA2E161pp_enzyme concentration (µmol), encoded by pldA.
- 2 macromolecule b3821 (P0A921) [periplasm] + 232.373 fwd efficiency PLIPA1A140pp_enzyme [cytosol] => 0.578 compartment density for p [periplasm] + 0.578 compartment density for cell [cell]. PLIPA1A140pp_enzyme concentration (µmol), encoded by pldA.
- 2 macromolecule b3821 (P0A921) [periplasm] + 232.373 fwd efficiency PLIPA1G181pp_enzyme [cytosol] => 0.578 compartment density for p [periplasm] + 0.578 compartment density for cell [cell]. PLIPA1G181pp_enzyme concentration (µmol), encoded by pldA.
- 2 macromolecule b3821 (P0A921) [periplasm] + 232.373 fwd efficiency PLIPA1G160pp_enzyme [cytosol] => 0.578 compartment density for p [periplasm] + 0.578 compartment density for cell [cell]. PLIPA1G160pp_enzyme concentration (µmol), encoded by pldA.
- 2 macromolecule b3821 (P0A921) [periplasm] + 232.373 fwd efficiency PLIPA1E180pp_enzyme [cytosol] => 0.578 compartment density for p [periplasm] + 0.578 compartment density for cell [cell]. PLIPA1E180pp_enzyme concentration (µmol), encoded by pldA.
- 2 macromolecule b3821 (P0A921) [periplasm] + 232.373 fwd efficiency PLIPA2G160pp_enzyme [cytosol] => 0.578 compartment density for p [periplasm] + 0.578 compartment density for cell [cell]. PLIPA2G160pp_enzyme concentration (µmol), encoded by pldA.
- 2 macromolecule b3821 (P0A921) [periplasm] + 232.373 fwd efficiency PLIPA2E141pp_enzyme [cytosol] => 0.578 compartment density for p [periplasm] + 0.578 compartment density for cell [cell]. PLIPA2E141pp_enzyme concentration (µmol), encoded by pldA.
- 2 macromolecule b3821 (P0A921) [periplasm] + 232.373 fwd efficiency PLIPA2E160pp_enzyme [cytosol] => 0.578 compartment density for p [periplasm] + 0.578 compartment density for cell [cell]. PLIPA2E160pp_enzyme concentration (µmol), encoded by pldA.
- 2 macromolecule b3821 (P0A921) [periplasm] + 232.373 fwd efficiency PLIPA1A160pp_enzyme [cytosol] => 0.578 compartment density for p [periplasm] + 0.578 compartment density for cell [cell]. PLIPA1A160pp_enzyme concentration (µmol), encoded by pldA.
- 2 macromolecule b3821 (P0A921) [periplasm] + 232.373 fwd efficiency PLIPA2A181pp_enzyme [cytosol] => 0.578 compartment density for p [periplasm] + 0.578 compartment density for cell [cell]. PLIPA2A181pp_enzyme concentration (µmol), encoded by pldA.
- 2 macromolecule b3821 (P0A921) [periplasm] + 232.373 fwd efficiency PLIPA1E120pp_enzyme [cytosol] => 0.578 compartment density for p [periplasm] + 0.578 compartment density for cell [cell]. PLIPA1E120pp_enzyme concentration (µmol), encoded by pldA.
- 2 macromolecule b3821 (P0A921) [periplasm] + 232.373 fwd efficiency PLIPA2A120pp_enzyme [cytosol] => 0.578 compartment density for p [periplasm] + 0.578 compartment density for cell [cell]. PLIPA2A120pp_enzyme concentration (µmol), encoded by pldA.
- 2 macromolecule b3821 (P0A921) [periplasm] + 232.373 fwd efficiency PLIPA2A141pp_enzyme [cytosol] => 0.578 compartment density for p [periplasm] + 0.578 compartment density for cell [cell]. PLIPA2A141pp_enzyme concentration (µmol), encoded by pldA.
- 2 macromolecule b3821 (P0A921) [periplasm] + 232.373 fwd efficiency PLIPA1A181pp_enzyme [cytosol] => 0.578 compartment density for p [periplasm] + 0.578 compartment density for cell [cell]. PLIPA1A181pp_enzyme concentration (µmol), encoded by pldA.
- 2 macromolecule b3821 (P0A921) [periplasm] + 232.373 fwd efficiency PLIPA1A180pp_enzyme [cytosol] => 0.578 compartment density for p [periplasm] + 0.578 compartment density for cell [cell]. PLIPA1A180pp_enzyme concentration (µmol), encoded by pldA.
- 2 macromolecule b3821 (P0A921) [periplasm] + 232.373 fwd efficiency PLIPA1G141pp_enzyme [cytosol] => 0.578 compartment density for p [periplasm] + 0.578 compartment density for cell [cell]. PLIPA1G141pp_enzyme concentration (µmol), encoded by pldA.
- 2 macromolecule b3821 (P0A921) [periplasm] + 232.373 fwd efficiency PLIPA1A120pp_enzyme [cytosol] => 0.578 compartment density for p [periplasm] + 0.578 compartment density for cell [cell]. PLIPA1A120pp_enzyme concentration (µmol), encoded by pldA.
- 2 macromolecule b3821 (P0A921) [periplasm] + 232.373 fwd efficiency PLIPA2A160pp_enzyme [cytosol] => 0.578 compartment density for p [periplasm] + 0.578 compartment density for cell [cell]. PLIPA2A160pp_enzyme concentration (µmol), encoded by pldA.
- 2 macromolecule b3821 (P0A921) [periplasm] + 232.373 fwd efficiency PLIPA1E160pp_enzyme [cytosol] => 0.578 compartment density for p [periplasm] + 0.578 compartment density for cell [cell]. PLIPA1E160pp_enzyme concentration (µmol), encoded by pldA.
- 2 macromolecule b3821 (P0A921) [periplasm] + 232.373 fwd efficiency PLIPA2E181pp_enzyme [cytosol] => 0.578 compartment density for p [periplasm] + 0.578 compartment density for cell [cell]. PLIPA2E181pp_enzyme concentration (µmol), encoded by pldA.
- 2 macromolecule b3821 (P0A921) [periplasm] + 232.373 fwd efficiency PLIPA1G140pp_enzyme [cytosol] => 0.578 compartment density for p [periplasm] + 0.578 compartment density for cell [cell]. PLIPA1G140pp_enzyme concentration (µmol), encoded by pldA.
- 0.001 N-Formylmethionyl-tRNA [cytosol] + 0.957 GTP [cytosol] + 3.349 H2O [cytosol] + 0.057 L-Alanyl-tRNA(Ala) [cytosol] + 0.01 L-Cysteinyl-tRNA(Cys) [cytosol] + 0.03 L-Aspartyl-tRNA(Asp) [cytosol] + 0.033 L-Glutamyl-tRNA(Glu) [cytosol] + 0.019 L-Phenylalanyl-tRNA(Phe) [cytosol] + 0.027 Glycyl-tRNA(Gly) [cytosol] + 0.018 L-Histidyl-tRNA(His) [cytosol] + 0.026 L-Isoleucyl-tRNA(Ile) [cytosol] + 0.04 L-Lysine-tRNA (Lys) [cytosol] + 0.028 L-Leucyl-tRNA(Leu) [cytosol] + 0.013 L-Methionyl-tRNA (Met) [cytosol] + 0.019 L-Asparaginyl-tRNA(Asn) [cytosol] + 0.026 L-Prolyl-tRNA(Pro) [cytosol] + 0.026 L-Glutaminyl-tRNA(Gln) [cytosol] + 0.021 L-Arginyl-tRNA(Arg) [cytosol] + 0.018 L-Seryl-tRNA(Ser) [cytosol] + 0.026 L-Threonyl-tRNA(Thr) [cytosol] + 0.02 L-Valyl-tRNA(Val) [cytosol] + 0.01 L-Tryptophanyl-tRNA(Trp) [cytosol] + 0.011 L-Tyrosyl-tRNA(Tyr) [cytosol] + 0.001 Calcium [cytosol] + 0.005 Protoheme [cytosol] + 2.39 ATP [cytosol] => 0.014 TRNA(Met) [cytosol] + 0.001 L-Methionine [cytosol] + 0.001 Formate [cytosol] + 0.957 GDP [cytosol] + 3.347 Phosphate [cytosol] + 3.826 H+ [cytosol] + 0.057 TRNA(Ala) [cytosol] + 0.01 TRNA(Cys) [cytosol] + 0.03 TRNA(Asp) [cytosol] + 0.033 TRNA (Glu) [cytosol] + 0.019 TRNA(Phe) [cytosol] + 0.027 TRNA(Gly) [cytosol] + 0.018 TRNA(His) [cytosol] + 0.026 TRNA(Ile) [cytosol] + 0.04 TRNA(Lys) [cytosol] + 0.028 TRNA(Leu) [cytosol] + 0.019 TRNA Asn C10H17O10PR2 [cytosol] + 0.026 TRNA(Pro) [cytosol] + 0.026 TRNA(Gln) [cytosol] + 0.021 TRNA(Arg) [cytosol] + 0.018 TRNA(Ser) [cytosol] + 0.026 TRNA(Thr) [cytosol] + 0.02 TRNA(Val) [cytosol] + 0.01 TRNA(Trp) [cytosol] + 0.011 TRNA(Tyr) [cytosol] + 0.478 capacity pm_translation [cytosol] + 2.39 ADP [cytosol] + 0.0478 capacity pm_folding [cytosol] + 0.478 capacity pm_secretion [cytosol] + macromolecule b4070 (P0ABK9) [inner membrane]. production reaction for b4070 (µmol), no gene assigned.
- macromolecule b4070 (P0ABK9) [inner membrane] + macromolecule b4071 (P0ABL1) [inner membrane] + macromolecule b4072 (P0AAK7) [inner membrane] + macromolecule b4073 (P32709) [inner membrane] + 15.84 fwd efficiency NTRIR3pp_enzyme [cytosol] => 1.207 compartment density for im [inner membrane] + 1.207 compartment density for cell [cell]. NTRIR3pp_enzyme concentration (µmol), encoded by nrfA and nrfB and nrfC and nrfD.
- macromolecule b4070 (P0ABK9) [inner membrane] + macromolecule b4071 (P0ABL1) [inner membrane] + macromolecule b4072 (P0AAK7) [inner membrane] + macromolecule b4073 (P32709) [inner membrane] + 15.84 fwd efficiency NTRIR4pp_enzyme [cytosol] => 1.207 compartment density for im [inner membrane] + 1.207 compartment density for cell [cell]. NTRIR4pp_enzyme concentration (µmol), encoded by nrfA and nrfB and nrfC and nrfD.
- 2.6 ADP [cytosol] + 4.7 AMP [cytosol] + 3 ATP [cytosol] + 0.3 CDP [cytosol] + CMP [cytosol] + 0.5 CTP [cytosol] + 0.2 GDP [cytosol] + 0.5 GMP [cytosol] + 0.4 GTP [cytosol] + 14.4 Phosphate [cytosol] + 0.9 Diphosphate [cytosol] + 0.223 10-Formyltetrahydrofolate [cytosol] + 0.026 [2Fe-2S] iron-sulfur cluster [cytosol] + 0.223 2-Octaprenyl-6-hydroxyphenol [cytosol] + 0.26 [4Fe-4S] iron-sulfur cluster [cytosol] + 0.223 S-Adenosyl-L-methionine [cytosol] + 0.2 Biotin [cytosol] + 5.205 Calcium [cytosol] + 5.205 Chloride [cytosol] + 0.576 CoA [cytosol] + 0.025 Co2+ [cytosol] + 0.709 Copper [cytosol] + 0.223 FAD [cytosol] + 6.715 Fe2+ [cytosol] + 7.808 Iron (Fe3+) [cytosol] + 70028.8 H2O [cytosol] + 195.193 Potassium [cytosol] + 19.456 KDO(2)-lipid IV(A) [extracellular space] + 8.675 Magnesium [cytosol] + 0.223 5,10-Methylenetetrahydrofolate [cytosol] + 0.691 Manganese [cytosol] + 0.2 Molybdate [cytosol] + 13.894 Two disacharide linked murein units, pentapeptide crosslinked tetrapeptide (A2pm->D-ala) (middle of chain) [periplasm] + 1.831 NAD+ [cytosol] + 0.447 NADP+ [cytosol] + 13.013 Ammonium [cytosol] + 0.323 Nickel [cytosol] + 63.814 Phosphatidylethanolamine (dihexadecanoyl, n-C16:0) [periplasm] + 75.214 Phosphatidylethanolamine (dihexadec-9enoyl, n-C16:1) [periplasm] + 0.223 Protoheme [cytosol] + 0.223 Pyridoxal 5'-phosphate [cytosol] + 0.223 Riboflavin [cytosol] + 4.338 Sulfate [cytosol] + 0.098 Succinyl-CoA [cytosol] + 0.223 5,6,7,8-Tetrahydrofolate [cytosol] + 0.223 Thiamine diphosphate [cytosol] + 0.055 Undecaprenyl diphosphate [cytosol] + 0.341 Zinc [cytosol] + 17.704 Phosphatidylglycerol (dihexadecanoyl, n-C16:0) [periplasm] =>. small molecules concentration targets (mmol), no gene assigned.
- H2O [periplasm] <=> H2O [cytosol]. H2O transport via diffusion (periplasm), no gene assigned.
- 2 H+ + Protoheme => Fe2+ + Protoporphyrin + fwd efficiency DFCLT_iso1_enzyme in the cytosol. Deferrochelatase (iso1), encoded by efeB.
- 2 macromolecule b1019 (P31545) [cytosol] + 3.10464 fwd efficiency DFCLT_iso1_enzyme [cytosol] => 0.846 compartment density for c [cytosol] + 0.846 compartment density for cell [cell]. DFCLT_iso1_enzyme concentration (µmol), encoded by efeB.
- 0.001 N-Formylmethionyl-tRNA + 0.855 GTP + 1.284 H2O + 0.039 L-Alanyl-tRNA(Ala) + 0.003 L-Cysteinyl-tRNA(Cys) + 0.023 L-Aspartyl-tRNA(Asp) + 0.026 L-Glutamyl-tRNA(Glu) + 0.013 L-Phenylalanyl-tRNA(Phe) + 0.032 Glycyl-tRNA(Gly) + 0.019 L-Histidyl-tRNA(His) + 0.028 L-Isoleucyl-tRNA(Ile) + 0.013 L-Lysine-tRNA (Lys) + 0.043 L-Leucyl-tRNA(Leu) + 0.01 L-Methionyl-tRNA (Met) + 0.02 L-Asparaginyl-tRNA(Asn) + 0.018 L-Prolyl-tRNA(Pro) + 0.026 L-Glutaminyl-tRNA(Gln) + 0.022 L-Arginyl-tRNA(Arg) + 0.018 L-Seryl-tRNA(Ser) + 0.026 L-Threonyl-tRNA(Thr) + 0.029 L-Valyl-tRNA(Val) + 0.007 L-Tryptophanyl-tRNA(Trp) + 0.012 L-Tyrosyl-tRNA(Tyr) + 0.001 Fe2+ + 0.427 ATP => 0.011 TRNA(Met) + 0.001 L-Methionine + 0.001 Formate + 0.855 GDP + 1.282 Phosphate + 1.71 H+ + 0.039 TRNA(Ala) + 0.003 TRNA(Cys) + 0.023 TRNA(Asp) + 0.026 TRNA (Glu) + 0.013 TRNA(Phe) + 0.032 TRNA(Gly) + 0.019 TRNA(His) + 0.028 TRNA(Ile) + 0.013 TRNA(Lys) + 0.043 TRNA(Leu) + 0.02 TRNA Asn C10H17O10PR2 + 0.018 TRNA(Pro) + 0.026 TRNA(Gln) + 0.022 TRNA(Arg) + 0.018 TRNA(Ser) + 0.026 TRNA(Thr) + 0.029 TRNA(Val) + 0.007 TRNA(Trp) + 0.012 TRNA(Tyr) + 0.427 capacity pm_translation + 0.427 ADP + 0.0427 capacity pm_folding + macromolecule b0337 (P25524) in the cytosol. production reaction for b0337 (µmol), no gene assigned.
- 6 macromolecule b0337 (P25524) [cytosol] + 459.804 fwd efficiency CSND_enzyme [cytosol] => 2.562 compartment density for c [cytosol] + 2.562 compartment density for cell [cell]. CSND_enzyme concentration (µmol), encoded by codA.
- 0.001 N-Formylmethionyl-tRNA + 0.567 GTP + 0.852 H2O + 0.025 L-Alanyl-tRNA(Ala) + 0.016 L-Aspartyl-tRNA(Asp) + 0.019 L-Glutamyl-tRNA(Glu) + 0.013 L-Phenylalanyl-tRNA(Phe) + 0.014 Glycyl-tRNA(Gly) + 0.014 L-Histidyl-tRNA(His) + 0.016 L-Isoleucyl-tRNA(Ile) + 0.009 L-Lysine-tRNA (Lys) + 0.025 L-Leucyl-tRNA(Leu) + 0.002 L-Methionyl-tRNA (Met) + 0.01 L-Asparaginyl-tRNA(Asn) + 0.021 L-Prolyl-tRNA(Pro) + 0.016 L-Glutaminyl-tRNA(Gln) + 0.021 L-Arginyl-tRNA(Arg) + 0.013 L-Seryl-tRNA(Ser) + 0.017 L-Threonyl-tRNA(Thr) + 0.017 L-Valyl-tRNA(Val) + 0.006 L-Tryptophanyl-tRNA(Trp) + 0.009 L-Tyrosyl-tRNA(Tyr) + 0.001 Fe2+ + 0.283 ATP => 0.003 TRNA(Met) + 0.001 L-Methionine + 0.001 Formate + 0.567 GDP + 0.85 Phosphate + 1.134 H+ + 0.025 TRNA(Ala) + 0.016 TRNA(Asp) + 0.019 TRNA (Glu) + 0.013 TRNA(Phe) + 0.014 TRNA(Gly) + 0.014 TRNA(His) + 0.016 TRNA(Ile) + 0.009 TRNA(Lys) + 0.025 TRNA(Leu) + 0.01 TRNA Asn C10H17O10PR2 + 0.021 TRNA(Pro) + 0.016 TRNA(Gln) + 0.021 TRNA(Arg) + 0.013 TRNA(Ser) + 0.017 TRNA(Thr) + 0.017 TRNA(Val) + 0.006 TRNA(Trp) + 0.009 TRNA(Tyr) + 0.283 capacity pm_translation + 0.283 ADP + 0.0283 capacity pm_folding + macromolecule b0368 (P37610) in the cytosol. production reaction for b0368 (µmol), no gene assigned.
- 4 macromolecule b0368 (P37610) [cytosol] + 18.6278 fwd efficiency TAUDO_enzyme [cytosol] => 1.132 compartment density for c [cytosol] + 1.132 compartment density for cell [cell]. TAUDO_enzyme concentration (µmol), encoded by tauD.
- 0.001 N-Formylmethionyl-tRNA + 1.783 GTP + 2.676 H2O + 0.121 L-Alanyl-tRNA(Ala) + 0.009 L-Cysteinyl-tRNA(Cys) + 0.05 L-Aspartyl-tRNA(Asp) + 0.054 L-Glutamyl-tRNA(Glu) + 0.031 L-Phenylalanyl-tRNA(Phe) + 0.062 Glycyl-tRNA(Gly) + 0.02 L-Histidyl-tRNA(His) + 0.06 L-Isoleucyl-tRNA(Ile) + 0.065 L-Lysine-tRNA (Lys) + 0.072 L-Leucyl-tRNA(Leu) + 0.021 L-Methionyl-tRNA (Met) + 0.034 L-Asparaginyl-tRNA(Asn) + 0.041 L-Prolyl-tRNA(Pro) + 0.024 L-Glutaminyl-tRNA(Gln) + 0.032 L-Arginyl-tRNA(Arg) + 0.05 L-Seryl-tRNA(Ser) + 0.049 L-Threonyl-tRNA(Thr) + 0.063 L-Valyl-tRNA(Val) + 0.005 L-Tryptophanyl-tRNA(Trp) + 0.028 L-Tyrosyl-tRNA(Tyr) + 0.001 Fe2+ + 0.891 ATP => 0.022 TRNA(Met) + 0.001 L-Methionine + 0.001 Formate + 1.783 GDP + 2.674 Phosphate + 3.566 H+ + 0.121 TRNA(Ala) + 0.009 TRNA(Cys) + 0.05 TRNA(Asp) + 0.054 TRNA (Glu) + 0.031 TRNA(Phe) + 0.062 TRNA(Gly) + 0.02 TRNA(His) + 0.06 TRNA(Ile) + 0.065 TRNA(Lys) + 0.072 TRNA(Leu) + 0.034 TRNA Asn C10H17O10PR2 + 0.041 TRNA(Pro) + 0.024 TRNA(Gln) + 0.032 TRNA(Arg) + 0.05 TRNA(Ser) + 0.049 TRNA(Thr) + 0.063 TRNA(Val) + 0.005 TRNA(Trp) + 0.028 TRNA(Tyr) + 0.891 capacity pm_translation + 0.891 ADP + 0.0891 capacity pm_folding + macromolecule b1241 (P0A9Q7) in the cytosol. production reaction for b1241 (µmol), no gene assigned.
- 40 macromolecule b1241 (P0A9Q7) [cytosol] + 13642 fwd efficiency ACALD_iso2_enzyme [cytosol] + 17032 rev efficiency ACALD_iso2_enzyme [cytosol] => 35.64 compartment density for c [cytosol] + 35.64 compartment density for cell [cell]. ACALD_iso2_enzyme concentration (µmol), encoded by adhE.
- 40 macromolecule b1241 (P0A9Q7) [cytosol] + 3226.29 fwd efficiency ALCD19_iso1_enzyme [cytosol] + 3226.29 rev efficiency ALCD19_iso1_enzyme [cytosol] => 35.64 compartment density for c [cytosol] + 35.64 compartment density for cell [cell]. ALCD19_iso1_enzyme concentration (µmol), encoded by adhE.
- 40 macromolecule b1241 (P0A9Q7) [cytosol] + 1620.75 fwd efficiency ALCD2x_iso1_enzyme [cytosol] + 1620.75 rev efficiency ALCD2x_iso1_enzyme [cytosol] => 35.64 compartment density for c [cytosol] + 35.64 compartment density for cell [cell]. ALCD2x_iso1_enzyme concentration (µmol), encoded by adhE.
- 0.001 N-Formylmethionyl-tRNA + 0.619 GTP + 0.93 H2O + 0.032 L-Alanyl-tRNA(Ala) + 0.005 L-Cysteinyl-tRNA(Cys) + 0.017 L-Aspartyl-tRNA(Asp) + 0.024 L-Glutamyl-tRNA(Glu) + 0.011 L-Phenylalanyl-tRNA(Phe) + 0.02 Glycyl-tRNA(Gly) + 0.008 L-Histidyl-tRNA(His) + 0.018 L-Isoleucyl-tRNA(Ile) + 0.014 L-Lysine-tRNA (Lys) + 0.021 L-Leucyl-tRNA(Leu) + 0.012 L-Methionyl-tRNA (Met) + 0.012 L-Asparaginyl-tRNA(Asn) + 0.012 L-Prolyl-tRNA(Pro) + 0.021 L-Glutaminyl-tRNA(Gln) + 0.023 L-Arginyl-tRNA(Arg) + 0.012 L-Seryl-tRNA(Ser) + 0.014 L-Threonyl-tRNA(Thr) + 0.014 L-Valyl-tRNA(Val) + 0.01 L-Tryptophanyl-tRNA(Trp) + 0.009 L-Tyrosyl-tRNA(Tyr) + 0.001 Fe2+ + 0.309 ATP => 0.013 TRNA(Met) + 0.001 L-Methionine + 0.001 Formate + 0.619 GDP + 0.928 Phosphate + 1.238 H+ + 0.032 TRNA(Ala) + 0.005 TRNA(Cys) + 0.017 TRNA(Asp) + 0.024 TRNA (Glu) + 0.011 TRNA(Phe) + 0.02 TRNA(Gly) + 0.008 TRNA(His) + 0.018 TRNA(Ile) + 0.014 TRNA(Lys) + 0.021 TRNA(Leu) + 0.012 TRNA Asn C10H17O10PR2 + 0.012 TRNA(Pro) + 0.021 TRNA(Gln) + 0.023 TRNA(Arg) + 0.012 TRNA(Ser) + 0.014 TRNA(Thr) + 0.014 TRNA(Val) + 0.01 TRNA(Trp) + 0.009 TRNA(Tyr) + 0.309 capacity pm_translation + 0.309 ADP + 0.0309 capacity pm_folding + macromolecule b1388 (P76077) in the cytosol. production reaction for b1388 (µmol), no gene assigned.
- macromolecule b1388 (P76077) [cytosol] + macromolecule b1389 (P76078) [cytosol] + macromolecule b1390 (P76079) [cytosol] + macromolecule b1391 (P76080) [cytosol] + macromolecule b1392 (P76081) [cytosol] + 6.46272 fwd efficiency PACCOAE_enzyme [cytosol] => 1.173 compartment density for c [cytosol] + 1.173 compartment density for cell [cell]. PACCOAE_enzyme concentration (µmol), encoded by paaA and paaB and paaC and paaD and paaE.